bile acids 3-O-epimerization in an organism or community that the file does not name
Subsystem of SRR22360817_bin.27 (ParkinsonLab/Chicken_microbiome), a genome-scale metabolic model of an organism or community that the file does not name. It holds 8 reactions and 4 genes.

reaction | equation | compartment | EC | gene rule | PMID
3alpha-Hydroxy-5beta-cholanate:NAD+ oxidoreductase | NAD + Lithocholate <-> H+ + NADH + 3-Oxo-5beta-cholanate | cytosol | 1.1.1.52 | k141_31377_90_1667 | -
3beta-hydroxycholanate 3-dehydrogenase (NAD+) forming isoLCA | NAD + Isolithocholate <-> H+ + NADH + 3-Oxo-5beta-cholanate | cytosol | 1.1.1.391 | k141_150077_1570_809 or k141_150077_2444_1674 or k141_198932_983_1735 | -
3,7,12-trioxo-5beta-cholanate dehydrogenase | NAD + Cholate <-> H+ + NADH + (5beta,7alpha,12alpha)-7,12-dihydroxy-3-oxocholan-24-oate | cytosol | 1.1.1.52 | k141_31377_90_1667 | -
3beta-hydroxysteroid dehydrogenase | H+ + NADH + (5beta,7alpha,12alpha)-7,12-dihydroxy-3-oxocholan-24-oate <-> NAD + (3beta,5beta,7alpha,12alpha)-3,7,12-trihydroxycholan-24-oate | cytosol | 1.1.1.391 | k141_150077_1570_809 or k141_150077_2444_1674 or k141_198932_983_1735 | -
3beta-hydroxycholanate 3-dehydrogenase (NAD+) forming isoDCA | NAD + 3beta,12alpha-dihydroxy-5beta-cholan-24-oate <-> H+ + NADH + (5beta,12alpha)-12-hydroxy-3-oxocholan-24-oate | cytosol | 1.1.1.391 | k141_150077_1570_809 or k141_150077_2444_1674 or k141_198932_983_1735 | -
3alpha-hydroxycholanate dehydrogenase (NAD+) utilizing DCA | NAD + Deoxycholate <-> H+ + NADH + (5beta,12alpha)-12-hydroxy-3-oxocholan-24-oate | cytosol | 1.1.1.52 | k141_31377_90_1667 | -
3-alpha hydroxysteroid dehydrogenase, NAD+ dependent | NAD [cytosol] + Cholate [extracellular space] <-> H+ [cytosol] + NADH [cytosol] + (5beta,7alpha,12alpha)-7,12-dihydroxy-3-oxocholan-24-oate [extracellular space] | several | 1.1.1.52 | k141_31377_90_1667 | -
3-beta hydroxysteroid dehydrogenase, NAD+ dependent | H+ [cytosol] + NADH [cytosol] + (5beta,7alpha,12alpha)-7,12-dihydroxy-3-oxocholan-24-oate [extracellular space] <-> NAD [cytosol] + (3beta,5beta,7alpha,12alpha)-3,7,12-trihydroxycholan-24-oate [extracellular space] | several | 1.1.1.391 | k141_150077_1570_809 or k141_150077_2444_1674 or k141_198932_983_1735 | -

Genes: k141_31377_90_1667, k141_150077_1570_809, k141_150077_2444_1674, k141_198932_983_1735